metaCycRxns (SysBioChalmers/RAVEN): molybdenum cofactor biosynthesis
Organism: an organism or community that the file does not name
8 reactions.

1. GTP 8,9-lyase (cyclic pyranopterin monophosphate-forming), EC 4.1.99.22
   A(H2) + GTP + S-Adenosyl-L-methionine -> an oxidized electron carrier + 5'-Deoxyadenosine + (8S)-3',8-cyclo-7,8-dihydroguanosine 5'-triphosphate + L-Methionine + H+

2. RXN-17809, EC 4.6.1.17
   (8S)-3',8-cyclo-7,8-dihydroguanosine 5'-triphosphate -> PPi + 8-amino-2,12,12-trihydroxy-4,4a,5a,6,9,10,11,11a,12,12a-decahydro-[1,3,2]dioxaphosphinino[4',5':5,6]pyrano[3,2-g]pteridine 2-oxide

3. MPT synthase, EC 2.8.1.12
   8-amino-2,12,12-trihydroxy-4,4a,5a,6,9,10,11,11a,12,12a-decahydro-[1,3,2]dioxaphosphinino[4',5':5,6]pyrano[3,2-g]pteridine 2-oxide + 2 Thiocarboxylated-MPT-synthases + H2O -> Molybdopterin + 2 C-terminal Gly-Gly residue + 4 H+

4. ATP:molybdopterin adenylyltransferase, EC 2.7.7.75
   ATP + Molybdopterin + H+ -> 5'-O-{[({[(5aR,8R,9aR)-2-amino-4-oxo-6-sulfanyl-7-sulfido-3,5,5a,8,9a,10-hexahydro-4H-pyrano[3,2-g]pteridin-8-yl]methoxy}phosphinato)oxy]phosphinato}adenosine + PPi

5. Cnx1 (ambiguous), EC 2.10.1.1
   Molybdate + 5'-O-{[({[(5aR,8R,9aR)-2-amino-4-oxo-6-sulfanyl-7-sulfido-3,5,5a,8,9a,10-hexahydro-4H-pyrano[3,2-g]pteridin-8-yl]methoxy}phosphinato)oxy]phosphinato}adenosine + H+ -> AMP + Mo-molybdopterin + H2O

6. ATP:molybdopterin-synthase adenylyltransferase, EC 2.7.7.80
   ATP + C-terminal Gly-Gly residue + H+ -> Carboxyadenylated-MPT-synthases + PPi

7. Cnx5 (gene name), EC 2.8.1.11
   Carboxyadenylated-MPT-synthases + A(H2) + C15812 -> AMP + an oxidized electron carrier + -Cys- + H+ + Thiocarboxylated-MPT-synthases

8. IscS
   L-Cysteine + -Cys- -> L-Alanine + C15812